# Nucleotide excision repair - Bartonella sp. JB63
KEGG pathway barj03420
Organism: Bartonella sp. JB63 (Prokaryotes > Bacteria > Alphaproteobacteria > Bartonella)
The steps and any description are KEGG's general ones. This genome's genes are matched to them by orthology.
Class: Genetic Information Processing > Replication and repair

[Genes]
* BJB63x_005830: transcription-repair coupling factor [K03723; EC 5.6.2.4]
* BJB63x_004940: Excinuclease ABC subunit A [K03701]
* BJB63x_001970: Excinuclease ABC subunit B [K03702]
* BJB63x_004170: Excinuclease ABC subunit C [K03703]
* BJB63x_008310: ATP-dependent DNA helicase, Rep family [K03657; EC 5.6.2.4]
* BJB63x_012080: DNA polymerase I [K02335; EC 2.7.7.7]
* BJB63x_008390: DNA ligase (NAD+) [K01972; EC 6.5.1.2]
